One subsystem of Shewanella_sp_S8_bc8_testmultiplegenomes (TheMEMOLab/SalmonMicrobialGenomeAtlas_SMGA), a genome-scale metabolic model of Shewanella sp. S8: 20 reactions and 9 genes.

- 2 ATP + L-glutamine + H2O + Bicarbonate => 2 ADP + Carbamoyl phosphate + L-glutamate + 2 H+ + phosphate in the cytosol. Carbamoyl-Phosphate Synthase (Glutamine-Hydrolysing) (EC 6.3.5.5), encoded by Shewanella_sp._S8_bc8__testmultiplegenomes.RAST.CDS.1880 and Shewanella_sp._S8_bc8__testmultiplegenomes.RAST.CDS.1879.
- L-aspartate + Carbamoyl phosphate => N-Carbamoyl-L-aspartate + H+ + phosphate in the cytosol. aspartate carbamoyltransferase (EC 2.1.3.2), encoded by Shewanella_sp._S8_bc8__testmultiplegenomes.RAST.CDS.4133.
- (S)-dihydroorotate + H2O <=> N-Carbamoyl-L-aspartate + H+ in the cytosol. Dihydroorotase (EC 3.5.2.3), encoded by Shewanella_sp._S8_bc8__testmultiplegenomes.RAST.CDS.1838.
- ATP + L-glutamine + H2O + UTP => ADP + CTP + L-glutamate + 2 H+ + phosphate in the cytosol. CTP Synthase (Glutamine) (EC 6.3.4.2), encoded by Shewanella_sp._S8_bc8__testmultiplegenomes.RAST.CDS.2159.
- (S)-dihydroorotate + Ubiquinone-8 => Orotate + Ubiquinol-8 in the cytosol. dihydoorotic acid dehydrogenase (quinone8), encoded by Shewanella_sp._S8_bc8__testmultiplegenomes.RAST.CDS.2900.
- Orotate + 5-Phospho-alpha-D-ribose 1-diphosphate => Orotidine 5-phosphate + Diphosphate in the cytosol. Orotidine-5-phosphate pyrophosphate phosphoribosyltransferase, encoded by Shewanella_sp._S8_bc8__testmultiplegenomes.RAST.CDS.432.
- H+ + Orotidine 5-phosphate => CO2 + UMP in the cytosol. Orotidine-5-Phosphate Decarboxylase (EC 4.1.1.23), encoded by Shewanella_sp._S8_bc8__testmultiplegenomes.RAST.CDS.3038.
- (S)-dihydroorotate + Menaquinone 8 => Menaquinol 8 + Orotate in the cytosol. dihydroorotic acid (menaquinone-8), encoded by Shewanella_sp._S8_bc8__testmultiplegenomes.RAST.CDS.2900.
- Cytidine + dCTP => CMP + dCDP + H+ in the cytosol. cytidine kinase (dCTP:Cytidine), encoded by Shewanella_sp._S8_bc8__testmultiplegenomes.RAST.CDS.2876.
- Cytidine + dUTP => CMP + dUDP + H+ in the cytosol. cytidine kinase (dUTP:Cytidine), encoded by Shewanella_sp._S8_bc8__testmultiplegenomes.RAST.CDS.2876.
- Cytidine + dATP => CMP + dADP + H+ in the cytosol. cytidine kinase (dATP:Cytidine), encoded by Shewanella_sp._S8_bc8__testmultiplegenomes.RAST.CDS.2876.
- Cytidine + dGTP => CMP + dGDP + H+ in the cytosol. cytidine kinase (dGTP:Cytidine), encoded by Shewanella_sp._S8_bc8__testmultiplegenomes.RAST.CDS.2876.
- Cytidine + dTTP => CMP + dTDP + H+ in the cytosol. cytidine kinase (dTTP:Cytidine), encoded by Shewanella_sp._S8_bc8__testmultiplegenomes.RAST.CDS.2876.
- ITP(3-) + Uridine => H+ + IDP(3-) + UMP in the cytosol. uridine kinase (ITP:Uridine) (EC 2.7.1.48), encoded by Shewanella_sp._S8_bc8__testmultiplegenomes.RAST.CDS.2876.
- Uridine + UTP => H+ + UDP + UMP in the cytosol. uridine kinase (UTP:Uridine), encoded by Shewanella_sp._S8_bc8__testmultiplegenomes.RAST.CDS.2876.
- dCTP + Uridine => dCDP + H+ + UMP in the cytosol. uridine kinase (dCTP:Uridine), encoded by Shewanella_sp._S8_bc8__testmultiplegenomes.RAST.CDS.2876.
- dUTP + Uridine => dUDP + H+ + UMP in the cytosol. uridine kinase (dUTP:Uridine), encoded by Shewanella_sp._S8_bc8__testmultiplegenomes.RAST.CDS.2876.
- dATP + Uridine => dADP + H+ + UMP in the cytosol. uridine kinase (dATP:Uridine), encoded by Shewanella_sp._S8_bc8__testmultiplegenomes.RAST.CDS.2876.
- dGTP + Uridine => dGDP + H+ + UMP in the cytosol. uridine kinase (dGTP:Uridine), encoded by Shewanella_sp._S8_bc8__testmultiplegenomes.RAST.CDS.2876.
- dTTP + Uridine => dTDP + H+ + UMP in the cytosol. uridine kinase (dTTP:Uridine), encoded by Shewanella_sp._S8_bc8__testmultiplegenomes.RAST.CDS.2876.

Genes: Shewanella_sp._S8_bc8__testmultiplegenomes.RAST.CDS.4133, Shewanella_sp._S8_bc8__testmultiplegenomes.RAST.CDS.1880, Shewanella_sp._S8_bc8__testmultiplegenomes.RAST.CDS.1879, Shewanella_sp._S8_bc8__testmultiplegenomes.RAST.CDS.2159, Shewanella_sp._S8_bc8__testmultiplegenomes.RAST.CDS.2900, Shewanella_sp._S8_bc8__testmultiplegenomes.RAST.CDS.1838, Shewanella_sp._S8_bc8__testmultiplegenomes.RAST.CDS.3038, Shewanella_sp._S8_bc8__testmultiplegenomes.RAST.CDS.432, Shewanella_sp._S8_bc8__testmultiplegenomes.RAST.CDS.2876

Subsystem: Pyrimidine synthesis